Pentose and glucuronate interconversions in Helicobacter pylori NQ4044
Subsystem of AGORA2 Helicobacter pylori NQ4044, a genome-scale metabolic model of Helicobacter pylori NQ4044, version 2.01. It holds 6 reactions and 7 genes.
Reactions are grouped by the subsystem they have in other AGORA2 strains.

reaction | equation | compartment | EC | gene rule | PMID
ARAI: L-arabinose isomerase | L-arabinose <-> L-Ribulose | cytoplasm | 5.3.1.4 | AYS04_RS00610 | -
DDGLK: 2-dehydro-3-deoxygluconokinase | 2-Dehydro-3-deoxy-D-gluconate + ATP -> 2-Dehydro-3-deoxy-D-gluconate 6-phosphate + ADP + H+ | cytoplasm | 2.7.1.178, 2.7.1.45 | AYS04_RS05195 | -
DRIBI: D ribose aldose ketose isomerase | D-ribose <-> D-ribulose | cytoplasm | - | AYS04_RS07100 | -
GLHAH: D-Galactono-1,4-lactone hydroxyacylhydrolase | gamma-D-Galactonolactone + H2O <-> D-Galactonate + H+ | cytoplasm | - | WP_000173959.1 | -
RB5PE: L-ribulose-5-phosphate 3-epimerase | L-Ribulose 5-phosphate <-> L-Xylulose 5-phosphate | cytoplasm | - | 992028.3.16_38.peg | -
XYLI1: xylose isomerase | aldehydo-D-xylose <-> D-xylulose | cytoplasm | 5.3.1.5 | AYS04_RS06475 or WP_000957641.1 | -